One subsystem of KBase model GCF_001078275.1, a genome-scale metabolic model of Bordetella hinzii: 20 reactions and 21 genes.
The model file names no subsystems; reactions are grouped by the subsystem or pathway that their identifiers have in BiGG, VMH, KEGG or MetaCyc, so a group may be only a fragment of its pathway.

1. ATP:shikimate 3-phosphotransferase, EC 2.7.1.71
   ATP + Shikimate <=> ADP + H+ + 3-phosphoshikimate  (cytosol)
   Genes: ACR54_RS00395
   KEGG R02412

2. Phosphoenolpyruvate:3-phosphoshikimate 5-O-(1-carboxyvinyl)-transferase, EC 2.5.1.19
   Phosphoenolpyruvate + 3-phosphoshikimate <=> Phosphate + 5-O--1-Carboxyvinyl-3-phosphoshikimate  (cytosol)
   Genes: ACR54_RS15310
   KEGG R03460

3. 5-O-(1-Carboxyvinyl)-3-phosphoshikimate phosphate-lyase (chorismate-forming), EC 4.2.3.5
   5-O--1-Carboxyvinyl-3-phosphoshikimate => Phosphate + Chorismate  (cytosol)
   Genes: ACR54_RS08945
   KEGG R01714

4. Chorismate pyruvate-lyase (amino-accepting), EC 4.1.3.27
   L-Glutamine + Chorismate => Pyruvate + L-Glutamate + H+ + Anthranilate  (cytosol)
   Genes: ACR54_RS21550 and ACR54_RS21555
   KEGG R00986

5. N-(5-Phospho-D-ribosyl)anthranilate:pyrophosphate phosphoribosyl-transferase, EC 2.4.2.18
   Anthranilate + PRPP => PPi + H+ + N-5-phosphoribosyl-anthranilate  (cytosol)
   Genes: ACR54_RS21560
   KEGG R01073

6. N-(5-Phospho-beta-D-ribosyl)anthranilate ketol-isomerase, EC 5.3.1.24
   N-5-phosphoribosyl-anthranilate <=> 1-(2-carboxyphenylamino)-1-deoxyribulose 5-phosphate  (cytosol)
   Genes: ACR54_RS09000
   KEGG R03509

7. 1-(2-Carboxyphenylamino)-1-deoxy-D-ribulose-5-phosphate carboxy-lyase(cyclizing), EC 4.1.1.48
   H+ + 1-(2-carboxyphenylamino)-1-deoxyribulose 5-phosphate => H2O + CO2 + Indoleglycerol phosphate  (cytosol)
   Genes: ACR54_RS21565
   KEGG R03508

8. (1S,2R)-1-C-(indol-3-yl)glycerol 3-phosphate D-glyceraldehyde-3-phosphate-lyase, EC 4.1.2.8, 4.2.1.20
   Indoleglycerol phosphate <=> Glyceraldehyde3-phosphate + indol  (cytosol)
   Genes: ACR54_RS16470 and ACR54_RS16465
   KEGG R02340

9. L-serine hydro-lyase (adding indole; L-tryptophan-forming), EC 4.2.1.122, 4.2.1.20
   L-Serine + indol => H2O + L-Tryptophan  (cytosol)
   Genes: ACR54_RS16470 and ACR54_RS16465
   KEGG R00674

10. chorismate pyruvate-lyase (amino-accepting; anthranilate-forming), EC 4.1.3.27
   NH3 + Chorismate => H2O + Pyruvate + H+ + Anthranilate  (cytosol)
   Genes: ACR54_RS21550 and ACR54_RS21555
   KEGG R00985

11. Chorismate pyruvatemutase, EC 5.4.99.5
   Chorismate => Prephenate  (cytosol)
   KEGG R01715

12. Prephenate:NAD+ oxidoreductase(decarboxylating), EC 1.3.1.12
   NAD + Prephenate => NADH + CO2 + p-hydroxyphenylpyruvate  (cytosol)
   Genes: ACR54_RS15315
   KEGG R01728

13. Prephenate:NADP+ oxidoreductase(decarboxylating), EC 1.3.1.13
   NADP + Prephenate => NADPH + CO2 + p-hydroxyphenylpyruvate  (cytosol)
   Genes: ACR54_RS15315
   KEGG R01730

14. prephenate hydro-lyase (decarboxylating; phenylpyruvate-forming), EC 4.2.1.51, 4.2.1.91
   H+ + Prephenate => H2O + CO2 + Phenylpyruvate  (cytosol)
   Genes: ACR54_RS15325
   KEGG R01373

15. L-arogenate:2-oxoglutarate aminotransferase, EC 2.6.1.57, 2.6.1.78
   Oxaloacetate + Pretyrosine <=> L-Aspartate + Prephenate  (cytosol)
   Genes: ACR54_RS15320
   KEGG R01731

16. Shikimate:NADP+ 3-oxidoreductase, EC 1.1.1.25, 1.1.1.282
   NADP + Shikimate <=> NADPH + H+ + 3-Dehydroshikimate  (cytosol)
   Genes: ACR54_RS20450
   KEGG R02413

17. Phosphoenolpyruvate:D-erythrose-4-phosphate C-(1-carboxyvinyl)transferase (phosphate hydrolysing, 2-carboxy-2-oxoethyl-forming), EC 2.5.1.54, 4.1.2.15
   H2O + Phosphoenolpyruvate + D-Erythrose4-phosphate => Phosphate + DAHP  (cytosol)
   Genes: ACR54_RS10365 and ACR54_RS14450
   KEGG R01826

18. 2-Dehydro-3-deoxy-D-arabino-heptonate 7-phosphate phosphate-lyase (cyclyzing), EC 4.2.3.4
   DAHP => Phosphate + 5-Dehydroquinate  (cytosol)
   Genes: ACR54_RS00400
   KEGG R03083

19. 3-Dehydroquinate hydro-lyase, EC 4.2.1.10
   5-Dehydroquinate => H2O + 3-Dehydroshikimate  (cytosol)
   Genes: ACR54_RS04315 and ACR54_RS05785 and ACR54_RS20420
   KEGG R03084

20. Quinate:pyrroloquinoline-quinone 3-oxidoreductase, EC 1.1.5.8, 1.1.99.25
   Pyrroloquinoline-quinone + Quinate => 5-Dehydroquinate + PQQH2  (cytosol)
   Genes: ACR54_RS06120
   KEGG R01873

Subsystem: Phenylalanine, tyrosine and tryptophan biosynthesis